One subsystem of ec042 (PaulineGHG/aucomana), a genome-scale metabolic model of an organism or community that the file does not name: 4 reactions and 9 genes.

reaction | equation | compartment | EC | gene rule | PMID
RXN-16629 | an oleoyl-[acp] + a malonyl-[acp] + H+ -> an (11Z)-3-oxo-icos-11-enoyl-[acp] + a soluble [acyl-carrier protein] + CO2 | cytosol | - | (EC042_1161) or (EC042_2564) or (EC042_1165 and EC042_3754 and EC042_3751) | -
RXN-16630 | an (11Z)-3-oxo-icos-11-enoyl-[acp] + NADPH + H+ -> a (3R,11Z)-3-hydroxy-icos-11-enoyl-[acp] + NADP+ | cytosol | - | EC042_1163 and EC042_3753 | -
RXN-16631 | a (3R,11Z)-3-hydroxy-icos-11-enoyl-[acp] -> a (2E,11Z)-icosa-2,11-dienoyl-[acp] + H2O | cytosol | - | EC042_1039 | -
RXN-16632 | a (2E,11Z)-icosa-2,11-dienoyl-[acp] + NADH + H+ -> a gondoyl-[acp] + NAD+ | cytosol | - | EC042_1414 | -

Subsystem: gondoate biosynthesis (anaerobic)